KBase model GCF_000011325.1: Propanoate metabolism
Organism: Corynebacterium glutamicum ATCC 13032
7 reactions and 9 genes.
The model file names no subsystems; reactions are grouped by the subsystem or pathway that their identifiers have in BiGG, VMH, KEGG or MetaCyc, so a group may be only a fragment of its pathway.

1. 2-Methyl-3-oxopropanoate:NAD+ oxidoreductase (CoA-propanoylating) (rxn00671_c0), EC 1.2.1.27
   NAD + CoA + 3-Oxo-2-methylpropanoate <=> NADH + CO2 + Propionyl-CoA  (cytosol)
   Genes: CGL_RS00840

2. propanoyl-CoA:oxaloacetate C-propanoyltransferase (thioester-hydrolysing, 1-carboxyethyl-forming) (rxn00679_c0), EC 2.3.3.5, 4.1.3.31
   H2O + Oxaloacetate + Propionyl-CoA => CoA + H+ + 2-Methylcitrate  (cytosol)
   Genes: CGL_RS03475 and CGL_RS03290

3. 2-Hydroxybutane-1,2,3-tricarboxylate hydro-lyase (rxn03060_c0), EC 4.2.1.79
   2-Methylcitrate <=> H2O + cis-2-Methylaconitate  (cytosol)
   Genes: prpD and CGL_RS12610

4. (2S,3R)-3-Hydroxybutane-1,2,3-tricarboxylate hydro-lyase (rxn03061_c0), EC 4.2.1.99
   Methylisocitrate <=> H2O + cis-2-Methylaconitate  (cytosol)
   Genes: can

5. propanoyl-CoA:phosphate propanoyltransferase (rxn00670_c0), EC 2.3.1.-, 2.3.1.222, 2.3.1.8
   Phosphate + Propionyl-CoA <=> CoA + Propionyl phosphate  (cytosol)
   Genes: pta

6. ATP:propanoate phosphotransferase (rxn00985_c0), EC 2.7.2.1, 2.7.2.15
   ATP + Propionate <=> ADP + Propionyl phosphate  (cytosol)
   Genes: CGL_RS13720

7. (2S,3R)-3-hydroxybutane-1,2,3-tricarboxylate pyruvate-lyase (succinate-forming) (rxn00289_c0), EC 4.1.3.30
   Methylisocitrate <=> Pyruvate + Succinate  (cytosol)
   Genes: prpB and prpB

Genes: CGL_RS00840, CGL_RS03475, CGL_RS03290, prpB, pta, prpD, CGL_RS12610, CGL_RS13720, can